One subsystem of Results_IEM_Recon3DStar (opencobra/COBRA.papers), a genome-scale metabolic model of Homo sapiens: 22 reactions and 20 genes.

- 2 UDPgalactose + Core4 g => 2 H+ + 2 UDP + Keratan sulfate II biosynthesis, precursor 1 in the Golgi apparatus. Beta-N-Acetylglucosaminylglycopeptide Beta-1, 4-Galactosyltransferase, Golgi (EC 2.4.1.152), encoded by B4GALT3 or B4GALT2 or B4GALT2 or B4GALT1 or B4GALT5. PMID 10386598.
- CMP-N-acetylneuraminate + Keratan sulfate II biosynthesis, precursor 1 => H+ + Keratan sulfate II boisynthesis, precursor 2 + CMP in the Golgi apparatus. Beta-Galactoside Alpha-2, 3-Sialyltransferase (EC 5.1.3.1), encoded by ST3GAL4 or ST3GAL1 or ST3GAL2 or ST3GAL1. PMID 11274214, 1528846, 1988962.
- UDP-N-acetyl-D-glucosamine + Keratan sulfate II boisynthesis, precursor 2 => H+ + UDP + Keratan sulfate II biosynthesis, precursor 3 in the Golgi apparatus. N-Acetyllactosaminide Beta-1, 3-N-Acetylglucosaminyltransferase, Golgi Apparatus (EC 2.4.1.149), encoded by B3GNT4 or B3GNT2 or B4GAT1 or QTGAL or B3GNT8 or B3GNT7 or B3GNT8 or B3GNT2 or B3GNT3. PMID 10747980, 11042166, 12061784, 12512857, 15560372, 15620693, 9405606.
- UDPgalactose + Keratan sulfate II biosynthesis, precursor 3 => H+ + UDP + Keratan sulfate II biosynthesis, precursor 4 in the Golgi apparatus. Beta-N-Acetylglucosaminylglycopeptide Beta-1, 4-Galactosyltransferase, Golgi (EC 2.4.1.152), encoded by B4GALT5 or B4GALT2 or B4GALT3 or B4GALT2 or B4GALT1. PMID 10386598.
- UDP-N-acetyl-D-glucosamine + Keratan sulfate II biosynthesis, precursor 4 => H+ + UDP + Keratan sulfate II biosynthesis, precursor 5 in the Golgi apparatus. N-Acetyllactosaminide Beta-1, 3-N-Acetylglucosaminyltransferase, Golgi Apparatus (EC 2.4.1.149), encoded by B3GNT2 or B4GAT1 or B3GNT2 or B3GNT8 or B3GNT7 or B3GNT8 or QTGAL or B3GNT4 or B3GNT3. PMID 10747980, 11042166, 12061784, 12512857, 15560372, 15620693, 9405606.
- Keratan sulfate II biosynthesis, precursor 5 + 3'-Phosphoadenylyl sulfate => H+ + Keratan sulfate II biosynthesis, precursor 6 + Adenosine 3',5'-bisphosphate in the Golgi apparatus. Galactose/N-Acetylglucosamine 6-O-Sulfotransferase, Golgi Apparatus (EC 3.1.6.12), encoded by CHST5 or CHST2 or CHST5 or CHST4 or CHST6. PMID 1968043, 2303452.
- UDPgalactose + Keratan sulfate II biosynthesis, precursor 6 => H+ + UDP + Keratan sulfate II biosynthesis, precursor 7 in the Golgi apparatus. Beta-N-Acetylglucosaminylglycopeptide Beta-1, 4-Galactosyltransferase, Golgi (EC 2.4.1.152), encoded by B4GALT3 or B4GALT1 or B4GALT2 or B4GALT2 or B4GALT5. PMID 10386598.
- UDP-N-acetyl-D-glucosamine + Keratan sulfate II biosynthesis, precursor 7 => H+ + UDP + Keratan sulfate II biosynthesis, precursor 8 in the Golgi apparatus. N-Acetyllactosaminide Beta-1, 3-N-Acetylglucosaminyltransferase, Golgi Apparatus (EC 2.4.1.149), encoded by B3GNT2 or B4GAT1 or B3GNT2 or B3GNT8 or B3GNT7 or B3GNT8 or QTGAL or B3GNT4 or B3GNT3. PMID 10747980, 11042166, 12061784, 12512857, 15560372, 15620693, 9405606.
- Keratan sulfate II biosynthesis, precursor 8 + 3'-Phosphoadenylyl sulfate => H+ + Keratan sulfate II biosynthesis, precursor 9 + Adenosine 3',5'-bisphosphate in the Golgi apparatus. Galactose/N-Acetylglucosamine 6-O-Sulfotransferase, Golgi Apparatus (EC 3.1.6.12), encoded by CHST5 or CHST2 or CHST5 or CHST4 or CHST6. PMID 1968043, 2303452.
- UDPgalactose + Keratan sulfate II biosynthesis, precursor 9 => H+ + UDP + Keratan sulfate II biosynthesis, precursor 10 in the Golgi apparatus. Beta-N-Acetylglucosaminylglycopeptide Beta-1, 4-Galactosyltransferase, Golgi (EC 2.4.1.152), encoded by B4GALT3 or B4GALT1 or B4GALT2 or B4GALT2 or B4GALT5. PMID 10386598.
- Keratan sulfate II biosynthesis, precursor 10 + 3'-Phosphoadenylyl sulfate => H+ + Adenosine 3',5'-bisphosphate + Keratan sulfate II (core 4-linked) in the Golgi apparatus. Galactose/N-Acetylglucosamine 6-O-Sulfotransferase, Golgi Apparatus (EC 3.1.6.12), encoded by CHST1 or CHST3. PMID 1968043, 2303452.
- Core2 g + CMP-N-acetylneuraminate => H+ + CMP + Keratan sulfate II biosynthesis, precursor 1 in the Golgi apparatus. Beta-Galactoside Alpha-2, 3-Sialyltransferase (Core 2) (EC 2.3.1.21), encoded by ST3GAL4 or ST3GAL1 or ST3GAL2 or ST3GAL1. PMID 1988962.
- UDPgalactose + Keratan sulfate II biosynthesis, precursor 1 => H+ + UDP + Keratan sulfate II biosynthesis, precursor 2 in the Golgi apparatus. Beta-N-Acetylglucosaminylglycopeptide Beta-1, 4-Galactosyltransferase, Golgi (EC 2.4.1.38), encoded by B4GALT3 or B4GALT1 or B4GALT2 or B4GALT2 or B4GALT5. PMID 10747980, 12512857, 1903938, 3094506, 3144273, 9405390, 9435216. Keratan sulfate II biosynthesis NCD
- UDP-N-acetyl-D-glucosamine + Keratan sulfate II biosynthesis, precursor 2 => H+ + UDP + Keratan sulfate II biosynthesis, precursor 3 in the Golgi apparatus. N-Acetyllactosaminide Beta-1, 3-N-Acetylglucosaminyltransferase, Golgi Apparatus (EC 2.4.1.149), encoded by B4GAT1 or B3GNT2 or B3GNT7 or B3GNT8 or B3GNT8 or QTGAL or B3GNT3 or B3GNT2 or B3GNT4. PMID 10747980, 11042166, 12061784, 12512857, 15560372, 15620693, 9405606.
- UDPgalactose + Keratan sulfate II biosynthesis, precursor 3 => H+ + UDP + Keratan sulfate II biosynthesis, precursor 4 in the Golgi apparatus. Beta-N-Acetylglucosaminylglycopeptide Beta-1, 4-Galactosyltransferase, Golgi (EC 2.4.1.38), encoded by B4GALT3 or B4GALT1 or B4GALT2 or B4GALT2 or B4GALT5. PMID 10747980, 12512857, 1903938, 3094506, 3144273, 9405390, 9435216. Keratan sulfate II biosynthesis NCD
- UDP-N-acetyl-D-glucosamine + Keratan sulfate II biosynthesis, precursor 4 => H+ + UDP + Keratan sulfate II biosynthesis, precursor 5 in the Golgi apparatus. N-Acetyllactosaminide Beta-1, 3-N-Acetylglucosaminyltransferase, Golgi Apparatus (EC 2.4.1.149), encoded by B3GNT4 or B3GNT8 or B4GAT1 or QTGAL or B3GNT8 or B3GNT7 or B3GNT3 or B3GNT2 or B3GNT2. PMID 10747980, 11042166, 12061784, 12512857, 15560372, 15620693, 9405606.
- Keratan sulfate II biosynthesis, precursor 5 + 3'-Phosphoadenylyl sulfate => H+ + Keratan sulfate II biosynthesis, precursor 6 + Adenosine 3',5'-bisphosphate in the Golgi apparatus. Galactose/N-Acetylglucosamine 6-O-Sulfotransferase, Golgi Apparatus (EC 3.1.6.12), encoded by CHST5 or CHST2 or CHST5 or CHST4 or CHST6. PMID 1968043, 2303452.
- UDPgalactose + Keratan sulfate II biosynthesis, precursor 6 => H+ + UDP + Keratan sulfate II biosynthesis, precursor 7 in the Golgi apparatus. Beta-N-Acetylglucosaminylglycopeptide Beta-1, 4-Galactosyltransferase, Golgi (EC 2.4.1.38), encoded by B4GALT3 or B4GALT1 or B4GALT2 or B4GALT2 or B4GALT5. PMID 10747980, 12512857, 1903938, 3094506, 3144273, 9405390, 9435216. Keratan sulfate II biosynthesis NCD
- UDP-N-acetyl-D-glucosamine + Keratan sulfate II biosynthesis, precursor 7 => H+ + UDP + Keratan sulfate II biosynthesis, precursor 8 in the Golgi apparatus. N-Acetyllactosaminide Beta-1, 3-N-Acetylglucosaminyltransferase, Golgi Apparatus (EC 2.4.1.149), encoded by B3GNT3 or B4GAT1 or B3GNT8 or B3GNT2 or B3GNT4 or B3GNT8 or B3GNT2 or B3GNT7 or QTGAL. PMID 10747980, 11042166, 12061784, 12512857, 15560372, 15620693, 9405606.
- Keratan sulfate II biosynthesis, precursor 8 + 3'-Phosphoadenylyl sulfate => H+ + Keratan sulfate II biosynthesis, precursor 9 + Adenosine 3',5'-bisphosphate in the Golgi apparatus. Galactose/N-Acetylglucosamine 6-O-Sulfotransferase, Golgi Apparatus (EC 2.8.2.17), encoded by CHST5 or CHST2 or CHST5 or CHST4 or CHST6. PMID 10781596, 10913333, 10956661, 12512856, 8991509, 9714738, 9883891.
- UDPgalactose + Keratan sulfate II biosynthesis, precursor 9 => H+ + UDP + Keratan sulfate II biosynthesis, precursor 10 in the Golgi apparatus. Beta-N-Acetylglucosaminylglycopeptide Beta-1, 4-Galactosyltransferase, Golgi (EC 2.4.1.38), encoded by B4GALT5 or B4GALT1 or B4GALT2 or B4GALT2 or B4GALT3. PMID 10747980, 12512857, 3094506, 3144273, 9405390, 9435216. Keratan sulfate II biosynthesis NCD
- Keratan sulfate II biosynthesis, precursor 10 + 3'-Phosphoadenylyl sulfate => H+ + Adenosine 3',5'-bisphosphate + Keratan sulfate II (core 2-linked) in the Golgi apparatus. Galactose/N-Acetylglucosamine 6-O-Sulfotransferase, Golgi Apparatus (EC 2.8.2.17), encoded by CHST1 or CHST3. PMID 10781596, 10913333, 10956661, 12512856, 9883891.

Genes: B3GNT4, B3GNT2, B4GAT1, QTGAL, B3GNT8, B3GNT7, B3GNT3, B4GALT3, B4GALT2, B4GALT1, B4GALT5, ST3GAL4, ST3GAL1, ST3GAL2, CHST5, CHST2, CHST4, CHST6, CHST1, CHST3

Subsystem: Keratan sulfate synthesis